Organism: Homo sapiens
Category: Metabolite Pathway / Metabolic

Summary
A triglyceride (TG, triacylglycerol, TAG, or triacylglyceride) is an ester derived from glycerol and three fatty acids. Triglycerides are the main constituents of body fat in humans and other animals, as well as vegetable fat. They are also present in the blood to enable the bidirectional transference of adipose fat and blood glucose from the liver, and are a major component of human skin oils. (Wikipedia) De novo biosynthesis of triglycerides is also known as the phosphatidic acid pathway, and it is mainly associated with the liver and adipose tissue. All membrane-localized enzymes are coloured dark green in the image. First, dihydroxyacetone phosphate (or glycerone phosphate) from glycolysis is used by the cytosolic enzyme glycerol-3-phosphate dehydrogenase [NAD(+)] to synthesize sn-glycerol 3-phosphate. Second, the mitochondrial outer membrane enzyme glycerol-3-phosphate acyltransferase esterifies an acyl-group to the sn-1 position of sn-glycerol 3-phosphate to form 1-acyl-sn-glycerol 3-phosphate (lysophosphatidic acid or LPA). The next three steps are localized to the endoplasmic reticulum membrane. The enzyme 1-acyl-sn-glycerol-3-phosphate acyltransferase converts LPA into phosphatidic acid (1,2-diacyl-sn-glycerol 3-phosphate) by esterifying an acyl-group to the sn-2 position of the glycerol backbone. Next, magnesium-dependent phosphatidate phosphatase catalyzes the conversion of phosphatidic acid into diacylglycerol. Last, the enzyme diacylglycerol O-acyltransferase synthesizes triacylglycerol from diacylglycerol and a fatty acyl-CoA.

Reactions and transport
1. NADH + Dihydroxyacetone phosphate + Hydrogen Ion => NAD + Glycerol 3-phosphate; catalysed by Glycerol-3-phosphate dehydrogenase [NAD(+)], cytoplasmic (GPD1)
2. Anteisoheneicosanoyl-CoA + Glycerol 3-phosphate => Coenzyme A + LPA(a-21:0/0:0); catalysed by Glycerol-3-phosphate acyltransferase 1, mitochondrial (GPAM)
3. Anteisoheptadecanoyl-CoA + LPA(a-21:0/0:0) => Coenzyme A + PA(a-21:0/a-17:0); catalysed by 1-acyl-sn-glycerol-3-phosphate acyltransferase alpha (AGPAT1)
4. Water + PA(a-21:0/a-17:0) => DG(a-21:0/a-17:0/0:0) + Phosphate; catalysed by Phosphatidate phosphatase LPIN1 (LPIN1)
5. DG(a-21:0/a-17:0/0:0) + Isotridecanoyl-CoA => Coenzyme A + TG(a-21:0/a-17:0/i-13:0); catalysed by Diacylglycerol O-acyltransferase 1 (DGAT1)

Linked pathways
Glycolysis via Dihydroxyacetone phosphate

Proteins
Glycerol-3-phosphate acyltransferase 1, mitochondrial (GPAM, Q9HCL2); Glycerol-3-phosphate dehydrogenase [NAD(+)], cytoplasmic (GPD1, P21695); 1-acyl-sn-glycerol-3-phosphate acyltransferase alpha (AGPAT1, Q99943); Diacylglycerol O-acyltransferase 1 (DGAT1, O75907); Phosphatidate phosphatase LPIN1 (LPIN1, Q14693)

Metabolites
Anteisoheneicosanoyl-CoA; Anteisoheptadecanoyl-CoA; Coenzyme A; DG(a-21:0/a-17:0/0:0); Dihydroxyacetone phosphate; Glycerol 3-phosphate; Hydrogen Ion; Isotridecanoyl-CoA; LPA(a-21:0/0:0); NAD; NADH; PA(a-21:0/a-17:0); Phosphate; TG(a-21:0/a-17:0/i-13:0); Water

References
PMID 18238778, PMID 21873652, PMID 16214399, PMID 8944226, PMID 24549054, PMID 7772607, PMID 14702039, PMID 17974005

Pathway: De Novo Triacylglycerol Biosynthesis TG(a-21:0/a-17:0/i-13:0) (SMP0038317, PW039221)